sucrose degradation I (sucrose phosphotransferase) in Stanieria cyanosphaera
Subsystem of Stanieria-Cyanosphaera (paromita98/RECONSTRUCTION-OF-GENOME-SCALE-METABOLIC-MODEL), a genome-scale metabolic model of Stanieria cyanosphaera. It holds 3 reactions.

1. ATP:D-fructose 6-phosphotransferase, EC 2.7.1.4
   ATP + D-Fructose → H+ + ADP + D-fructose-6-phosphate  (cytosol)

2. ATP:D-fructose 6-phosphotransferase, EC 2.7.1.4
   ATP + D-Fructose → H+ + ADP + 6-O-phosphonato-beta-D-fructofuranose  (cytosol)

3. ATP:D-fructose 6-phosphotransferase, EC 2.7.1.4
   ATP + FRUCTOSE → H+ + ADP + 6-O-phosphonato-beta-D-fructofuranose  (cytosol)